Fatty acid synthesis in Kytococcus sedentarius DSM 20547
Subsystem of AGORA2 Kytococcus sedentarius DSM 20547, a genome-scale metabolic model of Kytococcus sedentarius DSM 20547, version 2.01. It holds 123 reactions and 16 genes.
Reactions are grouped by the subsystem they have in other AGORA2 strains.

1. 2-methylpropionyl-ACPmalonyl-[acyl-carrier-protein] C-acyltransferase (decarboxylating) (3OAS2M3), EC 2.3.1.41
   2-methylpropionyl-ACP,isobutyryl-ACP + H+ + Malonyl-[acyl-carrier protein] -> 4-methyl-3-oxo-pentanoyl-ACP + acyl carrier protein + CO2  (cytoplasm)
   Genes: g.1725.peg.8 and g.1725.peg.382
   MetaNetX MNXR47568

2. 4-methyl-3-oxo-pentanoyl-ACPNADP+ oxidoreductase (3OAR4M5), EC 1.1.1.100
   4-methyl-3-oxo-pentanoyl-ACP + H+ + NADPH <-> 4-methyl-3-hydroxy-pentanoyl-ACP + NADP+  (cytoplasm)
   Genes: g.1725.peg.714 or g.1725.peg.2109 or g.1725.peg.177
   MetaNetX MNXR27684

3. 3-methylbutanoyl-ACPmalonyl-[acyl-carrier-protein] C-acyltransferase (decarboxylating) (3OAS3M4), EC 2.3.1.41
   3-methylbutanoyl-ACP,isovaleryl-ACP + H+ + Malonyl-[acyl-carrier protein] -> 5-methyl-3-oxo-hexanoyl-ACP + acyl carrier protein + CO2  (cytoplasm)
   Genes: g.1725.peg.8 and g.1725.peg.382
   MetaNetX MNXR47561

4. 5-methyl-3-oxo-hexanoyl-ACPNADP+ oxidoreductase (3OAR5M6), EC 1.1.1.100
   5-methyl-3-oxo-hexanoyl-ACP + H+ + NADPH <-> 5-methyl-3-hydroxy-hexanoyl-ACP + NADP+  (cytoplasm)
   Genes: g.1725.peg.177 or g.1725.peg.2109 or g.1725.peg.714
   MetaNetX MNXR27659

5. 5-methyl-3-hydroxy-hexanoyl-ACP hydro-lyase (3HAD5M6), EC 4.2.1.59
   5-methyl-3-hydroxy-hexanoyl-ACP -> 5-methyl-trans-hex-2-enoyl-ACP + H2O  (cytoplasm)
   MetaNetX MNXR27660

6. 5-methyl-trans-hex-2-enoyl-ACPNAD+ oxidoreductase (A-specific) (EAR5M6x), EC 1.3.1.9
   5-methyl-trans-hex-2-enoyl-ACP + H+ + NADH -> 5-methyl-hexanoyl-ACP + NAD+  (cytoplasm)
   Genes: g.1725.peg.10
   MetaNetX MNXR27713

7. 5-methyl-hexanoyl-ACPmalonyl-[acyl-carrier-protein] C-acyltransferase (decarboxylating) (3OAS5M6), EC 2.3.1.41
   5-methyl-hexanoyl-ACP + H+ + Malonyl-[acyl-carrier protein] -> 7-methyl-3-oxo-octanoyl-ACP + acyl carrier protein + CO2  (cytoplasm)
   Genes: g.1725.peg.382 and g.1725.peg.8
   MetaNetX MNXR47562

8. 7-methyl-3-oxo-octanoyl-ACPNADP+ oxidoreductase (3OAR7M8), EC 1.1.1.100
   7-methyl-3-oxo-octanoyl-ACP + H+ + NADPH <-> 7-methyl-3-hydroxy-octanoyl-ACP + NADP+  (cytoplasm)
   Genes: g.1725.peg.714 or g.1725.peg.2109 or g.1725.peg.177
   MetaNetX MNXR27663

9. 7-methyl-3-hydroxy-octanoyl-ACP hydro-lyase (3HAD7M8), EC 4.2.1.59
   7-methyl-3-hydroxy-octanoyl-ACP -> 7-methyl-trans-oct-2-enoyl-ACP + H2O  (cytoplasm)
   MetaNetX MNXR27664

10. 7-methyl-trans-oct-2-enoyl-ACPNAD+ oxidoreductase (A-specific) (EAR7M8x), EC 1.3.1.9
   7-methyl-trans-oct-2-enoyl-ACP + H+ + NADH -> 7-methyl-octanoyl-ACP + NAD+  (cytoplasm)
   Genes: g.1725.peg.10
   MetaNetX MNXR27714

11. 7-methyl-octanoyl-ACPmalonyl-[acyl-carrier-protein] C-acyltransferase (decarboxylating) (3OAS7M8), EC 2.3.1.41
   7-methyl-octanoyl-ACP + H+ + Malonyl-[acyl-carrier protein] -> 9-methyl-3-oxo-decanoyl-ACP + acyl carrier protein + CO2  (cytoplasm)
   Genes: g.1725.peg.8 and g.1725.peg.382
   MetaNetX MNXR47563

12. 9-methyl-3-oxo-decanoyl-ACPNADP+ oxidoreductase (3OAR9M10), EC 1.1.1.100
   9-methyl-3-oxo-decanoyl-ACP + H+ + NADPH <-> 9-methyl-3-hydroxy-decanoyl-ACP + NADP+  (cytoplasm)
   Genes: g.1725.peg.177 or g.1725.peg.714 or g.1725.peg.2109
   MetaNetX MNXR27667

13. 9-methyl-3-hydroxy-decanoyl-ACP hydro-lyase (3HAD9M10), EC 4.2.1.59
   9-methyl-3-hydroxy-decanoyl-ACP -> 9-methyl-trans-dec-2-enoyl-ACP + H2O  (cytoplasm)
   MetaNetX MNXR27668

14. 9-methyl-trans-dec-2-enoyl-ACPNAD+ oxidoreductase (A-specific) (EAR9M10x), EC 1.3.1.9
   9-methyl-trans-dec-2-enoyl-ACP + H+ + NADH -> 9-methyl-decanoyl-ACP + NAD+  (cytoplasm)
   Genes: g.1725.peg.10
   MetaNetX MNXR27715

15. 9-methyl-decanoyl-ACPmalonyl-[acyl-carrier-protein] C-acyltransferase (decarboxylating) (3OAS9M10), EC 2.3.1.41
   9-methyl-decanoyl-ACP + H+ + Malonyl-[acyl-carrier protein] -> 11-methyl-3-oxo-dodecanoyl-ACP + acyl carrier protein + CO2  (cytoplasm)
   Genes: g.1725.peg.382 and g.1725.peg.8
   MetaNetX MNXR47564

16. 11-methyl-3-oxo-dodecanoyl-ACPNADP+ oxidoreductase (3OAR11M12), EC 1.1.1.100
   11-methyl-3-oxo-dodecanoyl-ACP + H+ + NADPH <-> 11-methyl-3-hydroxy-dodecanoyl-ACP + NADP+  (cytoplasm)
   Genes: g.1725.peg.177 or g.1725.peg.714 or g.1725.peg.2109
   MetaNetX MNXR27671

17. 11-methyl-3-hydroxy-dodecanoyl-ACP hydro-lyase (3HAD11M12), EC 4.2.1.59
   11-methyl-3-hydroxy-dodecanoyl-ACP -> 11-methyl-trans-dodec-2-enoyl-ACP + H2O  (cytoplasm)
   MetaNetX MNXR27672

18. 11-methyl-trans-dodec-2-enoyl-ACPNAD+ oxidoreductase (A-specific) (EAR11M12x), EC 1.3.1.9
   11-methyl-trans-dodec-2-enoyl-ACP + H+ + NADH -> 11-methyl-dodecanoyl-ACP + NAD+  (cytoplasm)
   Genes: g.1725.peg.10
   MetaNetX MNXR27716

19. 11-methyl-dodecanoyl-ACPmalonyl-[acyl-carrier-protein] C-acyltransferase (decarboxylating) (3OAS11M12), EC 2.3.1.41
   11-methyl-dodecanoyl-ACP + H+ + Malonyl-[acyl-carrier protein] -> 13-methyl-3-oxo-tetra-decanoyl-ACP + acyl carrier protein + CO2  (cytoplasm)
   Genes: g.1725.peg.8 and g.1725.peg.382
   MetaNetX MNXR47565

20. 13-methyl-3-oxo-tetra-decanoyl-ACPNADP+ oxidoreductase (3OAR13M14), EC 1.1.1.100
   13-methyl-3-oxo-tetra-decanoyl-ACP + H+ + NADPH <-> 13-methyl-3-hydroxy-tetra-decanoyl-ACP + NADP+  (cytoplasm)
   Genes: g.1725.peg.714 or g.1725.peg.2109 or g.1725.peg.177
   MetaNetX MNXR27675

21. 13-methyl-3-hydroxy-tetra-decanoyl-ACP hydro-lyase (3HAD13M14), EC 4.2.1.59
   13-methyl-3-hydroxy-tetra-decanoyl-ACP -> 13-methyl-trans-tetra-dec-2-enoyl-ACP + H2O  (cytoplasm)
   MetaNetX MNXR27676

22. 13-methyl-trans-tetra-dec-2-enoyl-ACPNAD+ oxidoreductase (A-specific) (EAR13M14x), EC 1.3.1.9
   13-methyl-trans-tetra-dec-2-enoyl-ACP + H+ + NADH -> 13-methyl-tetra-decanoyl-ACP + NAD+  (cytoplasm)
   Genes: g.1725.peg.10
   MetaNetX MNXR27717

23. 13-methyl-tetra-decanoyl-ACPmalonyl-[acyl-carrier-protein] C-acyltransferase (decarboxylating) (3OAS13M14), EC 2.3.1.41
   13-methyl-tetra-decanoyl-ACP + H+ + Malonyl-[acyl-carrier protein] -> 15-methyl-3-oxo-hexa-decanoyl-ACP + acyl carrier protein + CO2  (cytoplasm)
   Genes: g.1725.peg.382 and g.1725.peg.8
   MetaNetX MNXR47566

24. 15-methyl-3-oxo-hexa-decanoyl-ACPNADP+ oxidoreductase (3OAR15M16), EC 1.1.1.100
   15-methyl-3-oxo-hexa-decanoyl-ACP + H+ + NADPH <-> 15-methyl-3-hydroxy-hexa-decanoyl-ACP + NADP+  (cytoplasm)
   Genes: g.1725.peg.2109 or g.1725.peg.714 or g.1725.peg.177
   MetaNetX MNXR27679

25. 15-methyl-3-hydroxy-hexa-decanoyl-ACP hydro-lyase (3HAD15M16), EC 4.2.1.59
   15-methyl-3-hydroxy-hexa-decanoyl-ACP -> 15-methyl-trans-hexa-dec-2-enoyl-ACP + H2O  (cytoplasm)
   MetaNetX MNXR27680

26. 15-methyl-trans-hexa-dec-2-enoyl-ACPNAD+ oxidoreductase (A-specific) (EAR15M16x), EC 1.3.1.9
   15-methyl-trans-hexa-dec-2-enoyl-ACP + H+ + NADH -> 15-methyl-hexa-decanoyl-ACP + NAD+  (cytoplasm)
   Genes: g.1725.peg.10
   MetaNetX MNXR27718

27. 4-methyl-3-oxo-hexanoyl-ACPmalonyl-[acyl-carrier-protein] C-acyltransferase (decarboxylating) (3OAS4M3O6), EC 2.3.1.41
   2-methylbutanoyl-ACP,2-methylbutyryl-ACP + H+ + Malonyl-[acyl-carrier protein] -> 4-methyl-3-oxo-hexanoyl-ACP + acyl carrier protein + CO2  (cytoplasm)
   Genes: g.1725.peg.382 and g.1725.peg.8
   MetaNetX MNXR47554

28. 4-methyl-3-oxo-hexanoyl-ACPNADP+ oxidoreductase (3OAR4M6), EC 1.1.1.100
   4-methyl-3-oxo-hexanoyl-ACP + H+ + NADPH <-> 4-methyl-3-hydroxy-hexanoyl-ACP + NADP+  (cytoplasm)
   Genes: g.1725.peg.177 or g.1725.peg.2109 or g.1725.peg.714
   MetaNetX MNXR27634

29. 4-methyl-3-hydroxy-hexanoyl-ACP hydro-lyase (3HAD4M6), EC 4.2.1.59
   4-methyl-3-hydroxy-hexanoyl-ACP -> 4-methyl-trans-hex-2-enoyl-ACP + H2O  (cytoplasm)
   MetaNetX MNXR27635

30. 4-methyl-trans-hex-2-enoyl-ACPNAD+ oxidoreductase (A-specific) (EAR4M6x), EC 1.3.1.9
   4-methyl-trans-hex-2-enoyl-ACP + H+ + NADH -> 4-methyl-hexanoyl-ACP + NAD+  (cytoplasm)
   Genes: g.1725.peg.10
   MetaNetX MNXR27707

31. 4-methyl-hexanoyl-ACPmalonyl-[acyl-carrier-protein] C-acyltransferase (decarboxylating) (3OAS4M6), EC 2.3.1.41
   4-methyl-hexanoyl-ACP + H+ + Malonyl-[acyl-carrier protein] -> 6-methyl-3-oxo-octanoyl-ACP + acyl carrier protein + CO2  (cytoplasm)
   Genes: g.1725.peg.382 and g.1725.peg.8
   MetaNetX MNXR47555

32. 6-methyl-3-oxo-octanoyl-ACPNADP+ oxidoreductase (3OAR6M8), EC 1.1.1.100
   6-methyl-3-oxo-octanoyl-ACP + H+ + NADPH <-> 6-methyl-3-hydroxy-octanoyl-ACP + NADP+  (cytoplasm)
   Genes: g.1725.peg.177 or g.1725.peg.714 or g.1725.peg.2109
   MetaNetX MNXR27638

33. 6-methyl-3-hydroxy-octanoyl-ACP hydro-lyase (3HAD6M8), EC 4.2.1.59
   6-methyl-3-hydroxy-octanoyl-ACP -> 6-methyl-trans-oct-2-enoyl-ACP + H2O  (cytoplasm)
   MetaNetX MNXR27639

34. 6-methyl-trans-oct-2-enoyl-ACPNAD+ oxidoreductase (A-specific) (EAR6M8x), EC 1.3.1.9
   6-methyl-trans-oct-2-enoyl-ACP + H+ + NADH -> 6-methyl-octanoyl-ACP + NAD+  (cytoplasm)
   Genes: g.1725.peg.10
   MetaNetX MNXR27708

35. 6-methyl-octanoyl-ACPmalonyl-[acyl-carrier-protein] C-acyltransferase (decarboxylating) (3OAS6M8), EC 2.3.1.41
   6-methyl-octanoyl-ACP + H+ + Malonyl-[acyl-carrier protein] -> 8-methyl-3-oxo-decanoyl-ACP + acyl carrier protein + CO2  (cytoplasm)
   Genes: g.1725.peg.382 and g.1725.peg.8
   MetaNetX MNXR47556

36. 8-methyl-3-oxo-decanoyl-ACPNADP+ oxidoreductase (3OAR8M10), EC 1.1.1.100
   8-methyl-3-oxo-decanoyl-ACP + H+ + NADPH <-> 8-methyl-3-hydroxy-decanoyl-ACP + NADP+  (cytoplasm)
   Genes: g.1725.peg.177 or g.1725.peg.2109 or g.1725.peg.714
   MetaNetX MNXR27642

37. 8-methyl-3-hydroxy-decanoyl-ACP hydro-lyase (3HAD8M10), EC 4.2.1.59
   8-methyl-3-hydroxy-decanoyl-ACP -> 8-methyl-trans-dec-2-enoyl-ACP + H2O  (cytoplasm)
   MetaNetX MNXR27643

38. 8-methyl-trans-dec-2-enoyl-ACPNAD+ oxidoreductase (A-specific) (EAR8M10x), EC 1.3.1.9
   8-methyl-trans-dec-2-enoyl-ACP + H+ + NADH -> 8-methyl-decanoyl-ACP + NAD+  (cytoplasm)
   Genes: g.1725.peg.10
   MetaNetX MNXR27709

39. 8-methyl-decanoyl-ACPmalonyl-[acyl-carrier-protein] C-acyltransferase (decarboxylating) (3OAS8M10), EC 2.3.1.41
   8-methyl-decanoyl-ACP + H+ + Malonyl-[acyl-carrier protein] -> 10-methyl-3-oxo-dodecanoyl-ACP + acyl carrier protein + CO2  (cytoplasm)
   Genes: g.1725.peg.8 and g.1725.peg.382
   MetaNetX MNXR47557

40. 10-methyl-3-oxo-dodecanoyl-ACPNADP+ oxidoreductase (3OAR10M12), EC 1.1.1.100
   10-methyl-3-oxo-dodecanoyl-ACP + H+ + NADPH <-> 10-methyl-3-hydroxy-dodecanoyl-ACP + NADP+  (cytoplasm)
   Genes: g.1725.peg.714 or g.1725.peg.2109 or g.1725.peg.177
   MetaNetX MNXR27646

41. 10-methyl-3-hydroxy-dodecanoyl-ACP hydro-lyase (3HAD10M12), EC 4.2.1.59
   10-methyl-3-hydroxy-dodecanoyl-ACP -> 10-methyl-trans-dodec-2-enoyl-ACP + H2O  (cytoplasm)
   MetaNetX MNXR27647

42. 10-methyl-trans-dodec-2-enoyl-ACPNAD+ oxidoreductase (A-specific) (EAR10M12x), EC 1.3.1.9
   10-methyl-trans-dodec-2-enoyl-ACP + H+ + NADH -> 10-methyl-dodecanoyl-ACP + NAD+  (cytoplasm)
   Genes: g.1725.peg.10
   MetaNetX MNXR27710

43. 10-methyl-dodecanoyl-ACPmalonyl-[acyl-carrier-protein] C-acyltransferase (decarboxylating) (3OAS10M12), EC 2.3.1.41
   10-methyl-dodecanoyl-ACP + H+ + Malonyl-[acyl-carrier protein] -> 12-methyl-3-oxo-tetra-decanoyl-ACP + acyl carrier protein + CO2  (cytoplasm)
   Genes: g.1725.peg.382 and g.1725.peg.8
   MetaNetX MNXR47558

44. 12-methyl-3-oxo-tetra-decanoyl-ACPNADP+ oxidoreductase (3OAR12M14), EC 1.1.1.100
   12-methyl-3-oxo-tetra-decanoyl-ACP + H+ + NADPH <-> 12-methyl-3-hydroxy-tetra-decanoyl-ACP + NADP+  (cytoplasm)
   Genes: g.1725.peg.2109 or g.1725.peg.714 or g.1725.peg.177
   MetaNetX MNXR27650

45. 12-methyl-3-hydroxy-tetra-decanoyl-ACP hydro-lyase (3HAD12M14), EC 4.2.1.59
   12-methyl-3-hydroxy-tetra-decanoyl-ACP -> 12-methyl-trans-tetra-dec-2-enoyl-ACP + H2O  (cytoplasm)
   MetaNetX MNXR27651

46. 12-methyl-trans-tetra-dec-2-enoyl-ACPNAD+ oxidoreductase (A-specific) (EAR12M14x), EC 1.3.1.9
   12-methyl-trans-tetra-dec-2-enoyl-ACP + H+ + NADH -> 12-methyl-tetra-decanoyl-ACP + NAD+  (cytoplasm)
   Genes: g.1725.peg.10
   MetaNetX MNXR27711

47. 12-methyl-tetra-decanoyl-ACPmalonyl-[acyl-carrier-protein] C-acyltransferase (decarboxylating) (3OAS12M14), EC 2.3.1.41
   12-methyl-tetra-decanoyl-ACP + H+ + Malonyl-[acyl-carrier protein] -> 14-methyl-3-oxo-hexa-decanoyl-ACP + acyl carrier protein + CO2  (cytoplasm)
   Genes: g.1725.peg.8 and g.1725.peg.382
   MetaNetX MNXR47559

48. 14-methyl-3-oxo-hexa-decanoyl-ACPNADP+ oxidoreductase (3OAR14M16), EC 1.1.1.100
   14-methyl-3-oxo-hexa-decanoyl-ACP + H+ + NADPH <-> 14-methyl-3-hydroxy-hexa-decanoyl-ACP + NADP+  (cytoplasm)
   Genes: g.1725.peg.2109 or g.1725.peg.714 or g.1725.peg.177
   MetaNetX MNXR27654

49. 14-methyl-3-hydroxy-hexa-decanoyl-ACP hydro-lyase (3HAD14M16), EC 4.2.1.59
   14-methyl-3-hydroxy-hexa-decanoyl-ACP -> 14-methyl-trans-hexa-dec-2-enoyl-ACP + H2O  (cytoplasm)
   MetaNetX MNXR27655

50. 14-methyl-trans-hexa-dec-2-enoyl-ACPNAD+ oxidoreductase (A-specific) (EAR14M16x), EC 1.3.1.9
   14-methyl-trans-hexa-dec-2-enoyl-ACP + H+ + NADH -> 14-methyl-hexa-decanoyl-ACP + NAD+  (cytoplasm)
   Genes: g.1725.peg.10
   MetaNetX MNXR27712

51. enoyl-[acyl-carrier-protein] reductase (NADH) (n-C10:0) (EAR100x), EC 1.3.1.9
   H+ + NADH + trans-Dec-2-enoyl-[acyl-carrier protein] -> Decanoyl-ACP (n-C10:0ACP) + NAD+  (cytoplasm)
   Genes: g.1725.peg.10
   MetaNetX MNXR68768

52. 3-oxoacyl-[acyl-carrier-protein] synthase (n-C12:0) (3OAS120), EC 2.3.1.41
   Decanoyl-ACP (n-C10:0ACP) + H+ + Malonyl-[acyl-carrier protein] -> 3-Oxododecanoyl-[acyl-carrier protein] + acyl carrier protein + CO2  (cytoplasm)
   Genes: g.1725.peg.382 and g.1725.peg.8
   MetaNetX MNXR81381

53. 3-oxoacyl-[acyl-carrier-protein] reductase (n-C12:0) (3OAR120), EC 1.1.1.100
   3-Oxododecanoyl-[acyl-carrier protein] + H+ + NADPH <-> (R)-3-Hydroxydodecanoyl-[acyl-carrier protein] + NADP+  (cytoplasm)
   Genes: g.1725.peg.2109 or g.1725.peg.714 or g.1725.peg.177
   MetaNetX MNXR68184

54. 10-methyl-trans-undec-2-enoyl-ACPNAD+ oxidoreductase (A-specific) (EAR10M11x), EC 1.3.1.9
   10-methyl-trans-undec-2-enoyl-ACP + H+ + NADH -> 10-methyl-undecanoyl-ACP + NAD+  (cytoplasm)
   Genes: g.1725.peg.10
   MetaNetX MNXR27722

55. 10-methyl-undecanoyl-ACPmalonyl-[acyl-carrier-protein] C-acyltransferase (decarboxylating) (3OAS10M11), EC 2.3.1.41
   10-methyl-undecanoyl-ACP + H+ + Malonyl-[acyl-carrier protein] -> 12-methyl-3-oxo-tridecanoyl-ACP + acyl carrier protein + CO2  (cytoplasm)
   Genes: g.1725.peg.382 and g.1725.peg.8
   MetaNetX MNXR47572

56. 12-methyl-3-oxo-tridecanoyl-ACPNADP+ oxidoreductase (3OAR12M13), EC 1.1.1.100
   12-methyl-3-oxo-tridecanoyl-ACP + H+ + NADPH <-> 12-methyl-3-hydroxy-tridecanoyl-ACP + NADP+  (cytoplasm)
   Genes: g.1725.peg.714 or g.1725.peg.2109 or g.1725.peg.177
   MetaNetX MNXR27700

57. enoyl-[acyl-carrier-protein] reductase (NADH) (n-C12:0) (EAR120x), EC 1.3.1.9
   H+ + NADH + trans-Dodec-2-enoyl-[acyl-carrier protein] -> Dodecanoyl-ACP (n-C12:0ACP) + NAD+  (cytoplasm)
   Genes: g.1725.peg.10
   MetaNetX MNXR68770

58. 3-oxoacyl-[acyl-carrier-protein] synthase (n-C14:0) (3OAS140), EC 2.3.1.41
   Dodecanoyl-ACP (n-C12:0ACP) + H+ + Malonyl-[acyl-carrier protein] -> 3-Oxotetradecanoyl-[acyl-carrier protein] + acyl carrier protein + CO2  (cytoplasm)
   Genes: g.1725.peg.382 and g.1725.peg.8
   MetaNetX MNXR81382

59. 3-oxoacyl-[acyl-carrier-protein] reductase (n-C14:0) (3OAR140), EC 1.1.1.100
   3-Oxotetradecanoyl-[acyl-carrier protein] + H+ + NADPH <-> (R)-3-Hydroxytetradecanoyl-[acyl-carrier protein] + NADP+  (cytoplasm)
   Genes: g.1725.peg.2109 or g.1725.peg.714 or g.1725.peg.177
   MetaNetX MNXR68185

60. 12-methyl-trans-tridec-2-enoyl-ACPNAD+ oxidoreductase (A-specific) (EAR12M13x), EC 1.3.1.9
   12-methyl-trans-tridec-2-enoyl-ACP + H+ + NADH -> 12-methyl-tridecanoyl-ACP + NAD+  (cytoplasm)
   Genes: g.1725.peg.10
   MetaNetX MNXR27723

61. 12-methyl-tridecanoyl-ACPmalonyl-[acyl-carrier-protein] C-acyltransferase (decarboxylating) (3OAS12M13), EC 2.3.1.41
   12-methyl-tridecanoyl-ACP + H+ + Malonyl-[acyl-carrier protein] -> 14-methyl-3-oxo-pentadecanoyl-ACP + acyl carrier protein + CO2  (cytoplasm)
   Genes: g.1725.peg.382 and g.1725.peg.8
   MetaNetX MNXR47573

62. 14-methyl-3-oxo-pentadecanoyl-ACPNADP+ oxidoreductase (3OAR14M15), EC 1.1.1.100
   14-methyl-3-oxo-pentadecanoyl-ACP + H+ + NADPH <-> 14-methyl-3-hydroxy-pentadecanoyl-ACP + NADP+  (cytoplasm)
   Genes: g.1725.peg.2109 or g.1725.peg.714 or g.1725.peg.177
   MetaNetX MNXR27704

63. enoyl-[acyl-carrier-protein] reductase (NADH) (n-C14:0) (EAR140x), EC 1.3.1.9
   H+ + NADH + trans-Tetradec-2-enoyl-[acyl-carrier protein] -> Myristoyl-ACP (n-C14:0ACP) + NAD+  (cytoplasm)
   Genes: g.1725.peg.10
   MetaNetX MNXR68773

64. 3-oxoacyl-[acyl-carrier-protein] synthase (n-C16:0) (3OAS160), EC 2.3.1.41
   H+ + Malonyl-[acyl-carrier protein] + Myristoyl-ACP (n-C14:0ACP) -> 3-Oxohexadecanoyl-[acyl-carrier protein] + acyl carrier protein + CO2  (cytoplasm)
   Genes: g.1725.peg.382 and g.1725.peg.8
   MetaNetX MNXR81383

65. 3-oxoacyl-[acyl-carrier-protein] reductase (n-C16:0) (3OAR160), EC 1.1.1.100
   3-Oxohexadecanoyl-[acyl-carrier protein] + H+ + NADPH <-> R-3-hydroxypalmitoyl-[acyl-carrier protein] + NADP+  (cytoplasm)
   Genes: g.1725.peg.177 or g.1725.peg.714 or g.1725.peg.2109
   MetaNetX MNXR68186

66. 14-methyl-trans-pentadec-2-enoyl-ACPNAD+ oxidoreductase (A-specific) (EAR14M15x), EC 1.3.1.9
   14-methyl-trans-pentadec-2-enoyl-ACP + H+ + NADH -> 14-methyl-pentadecanoyl-ACP + NAD+  (cytoplasm)
   Genes: g.1725.peg.10
   MetaNetX MNXR27724

67. enoyl-[acyl-carrier-protein] reductase (NADH) (n-C16:0) (EAR160x), EC 1.3.1.9
   H+ + NADH + trans-Hexadec-2-enoyl-[acyl-carrier protein] -> NAD+ + Palmitoyl-ACP (n-C16:0ACP)  (cytoplasm)
   Genes: g.1725.peg.10
   MetaNetX MNXR74372

68. 3-oxoacyl-[acyl-carrier-protein] synthase (n-C18:0) (3OAS180), EC 2.3.1.41
   H+ + Malonyl-[acyl-carrier protein] + Palmitoyl-ACP (n-C16:0ACP) -> 3-Oxooctadecanoyl-[acyl-carrier protein] + acyl carrier protein + CO2  (cytoplasm)
   Genes: g.1725.peg.382 and g.1725.peg.8
   MetaNetX MNXR79893

69. 3-oxoacyl-[acyl-carrier-protein] reductase (n-C18:0) (3OAR180), EC 1.1.1.100
   3-Oxooctadecanoyl-[acyl-carrier protein] + H+ + NADPH <-> (R)-3-Hydroxyoctadecanoyl-[acyl-carrier protein] + NADP+  (cytoplasm)
   Genes: g.1725.peg.714 or g.1725.peg.2109 or g.1725.peg.177
   MetaNetX MNXR27735

70. enoyl-[acyl-carrier-protein] reductase (NADH) (n-C18:0) (EAR180x), EC 1.3.1.9
   H+ + NADH + trans-octadec-2-enoyl-[acyl-carrier protein] -> NAD+ + Octadecanoyl-ACP (n-C18:0ACP)  (cytoplasm)
   Genes: g.1725.peg.10
   MetaNetX MNXR27738

71. enoyl-[acyl-carrier-protein] reductase (NADH) (n-C4:0) (EAR40x), EC 1.3.1.9
   But-2-enoyl-[acyl-carrier protein] + H+ + NADH -> Butyryl-ACP (n-C4:0ACP) + NAD+  (cytoplasm)
   Genes: g.1725.peg.10

72. 3-oxoacyl-[acyl-carrier-protein] synthase (n-C6:0) (3OAS60), EC 2.3.1.41
   Butyryl-ACP (n-C4:0ACP) + H+ + Malonyl-[acyl-carrier protein] -> 3-Oxohexanoyl-[acyl-carrier protein] + acyl carrier protein + CO2  (cytoplasm)
   Genes: g.1725.peg.382 and g.1725.peg.8
   MetaNetX MNXR81385

73. 3-oxoacyl-[acyl-carrier-protein] reductase (n-C6:0) (3OAR60), EC 1.1.1.100
   3-Oxohexanoyl-[acyl-carrier protein] + H+ + NADPH <-> (R)-3-Hydroxyhexanoyl-[acyl-carrier protein] + NADP+  (cytoplasm)
   Genes: g.1725.peg.2109 or g.1725.peg.714 or g.1725.peg.177
   MetaNetX MNXR68190

74. 4-methyl-trans-pent-2-enoyl-ACPNAD+ oxidoreductase (A-specific) (EAR4M5x), EC 1.3.1.9
   4-methyl-trans-pent-2-enoyl-ACP + H+ + NADH -> 4-methyl-pentanoyl-ACP + NAD+  (cytoplasm)
   Genes: g.1725.peg.10
   MetaNetX MNXR27719

75. 4-methyl-pentanoyl-ACPmalonyl-[acyl-carrier-protein] C-acyltransferase (decarboxylating) (3OAS4M5), EC 2.3.1.41
   4-methyl-pentanoyl-ACP + H+ + Malonyl-[acyl-carrier protein] -> 6-methyl-3-oxo-heptanoyl-ACP + acyl carrier protein + CO2  (cytoplasm)
   Genes: g.1725.peg.8 and g.1725.peg.382
   MetaNetX MNXR47569

76. 6-methyl-3-oxo-heptanoyl-ACPNADP+ oxidoreductase (3OAR6M7), EC 1.1.1.100
   6-methyl-3-oxo-heptanoyl-ACP + H+ + NADPH <-> 6-methyl-3-hydroxy-heptanoyl-ACP + NADP+  (cytoplasm)
   Genes: g.1725.peg.714 or g.1725.peg.2109 or g.1725.peg.177
   MetaNetX MNXR27688

77. enoyl-[acyl-carrier-protein] reductase (NADH) (n-C6:0) (EAR60x), EC 1.3.1.9
   H+ + NADH + trans-Hex-2-enoyl-[acyl-carrier protein] -> Hexanoyl-ACP (n-C6:0ACP) + NAD+  (cytoplasm)
   Genes: g.1725.peg.10
   MetaNetX MNXR68780

78. 3-oxoacyl-[acyl-carrier-protein] synthase (n-C8:0) (3OAS80), EC 2.3.1.41
   H+ + Hexanoyl-ACP (n-C6:0ACP) + Malonyl-[acyl-carrier protein] -> 3-Oxooctanoyl-[acyl-carrier protein] + acyl carrier protein + CO2  (cytoplasm)
   Genes: g.1725.peg.382 and g.1725.peg.8
   MetaNetX MNXR81386

79. 3-oxoacyl-[acyl-carrier-protein] reductase (n-C8:0) (3OAR80), EC 1.1.1.100
   3-Oxooctanoyl-[acyl-carrier protein] + H+ + NADPH <-> (R)-3-Hydroxyoctanoyl-[acyl-carrier protein] + NADP+  (cytoplasm)
   Genes: g.1725.peg.177 or g.1725.peg.714 or g.1725.peg.2109
   MetaNetX MNXR68191

80. 6-methyl-trans-hept-2-enoyl-ACPNAD+ oxidoreductase (A-specific) (EAR6M7x), EC 1.3.1.9
   6-methyl-trans-hept-2-enoyl-ACP + H+ + NADH -> 6-methyl-heptanoyl-ACP + NAD+  (cytoplasm)
   Genes: g.1725.peg.10
   MetaNetX MNXR27720

81. 6-methyl-heptanoyl-ACPmalonyl-[acyl-carrier-protein] C-acyltransferase (decarboxylating) (3OAS6M7), EC 2.3.1.41
   6-methyl-heptanoyl-ACP + H+ + Malonyl-[acyl-carrier protein] -> 8-methyl-3-oxo-nonanoyl-ACP + acyl carrier protein + CO2  (cytoplasm)
   Genes: g.1725.peg.8 and g.1725.peg.382
   MetaNetX MNXR47570

82. 8-methyl-3-oxo-nonanoyl-ACPNADP+ oxidoreductase (3OAR8M9), EC 1.1.1.100
   8-methyl-3-oxo-nonanoyl-ACP + H+ + NADPH <-> 8-methyl-3-hydroxy-nonanoyl-ACP + NADP+  (cytoplasm)
   Genes: g.1725.peg.177 or g.1725.peg.2109 or g.1725.peg.714
   MetaNetX MNXR27692

83. enoyl-[acyl-carrier-protein] reductase (NADH) (n-C8:0) (EAR80x), EC 1.3.1.9
   H+ + NADH + trans-Oct-2-enoyl-[acyl-carrier protein] -> NAD+ + Octanoyl-ACP (n-C8:0ACP)  (cytoplasm)
   Genes: g.1725.peg.10
   MetaNetX MNXR68782

84. 3-oxoacyl-[acyl-carrier-protein] synthase (n-C10:0) (3OAS100), EC 2.3.1.41
   H+ + Malonyl-[acyl-carrier protein] + Octanoyl-ACP (n-C8:0ACP) -> 3-Oxodecanoyl-[acyl-carrier protein] + acyl carrier protein + CO2  (cytoplasm)
   Genes: g.1725.peg.8 and g.1725.peg.382
   MetaNetX MNXR81380

85. 3-oxoacyl-[acyl-carrier-protein] reductase (n-C10:0) (3OAR100), EC 1.1.1.100
   3-Oxodecanoyl-[acyl-carrier protein] + H+ + NADPH <-> (R)-3-Hydroxydecanoyl-[acyl-carrier protein] + NADP+  (cytoplasm)
   Genes: g.1725.peg.177 or g.1725.peg.2109 or g.1725.peg.714
   MetaNetX MNXR68183

86. 8-methyl-trans-non-2-enoyl-ACPNAD+ oxidoreductase (A-specific) (EAR8M9x), EC 1.3.1.9
   8-methyl-trans-non-2-enoyl-ACP + H+ + NADH -> 8-methyl-nonanoyl-ACP + NAD+  (cytoplasm)
   Genes: g.1725.peg.10
   MetaNetX MNXR27721

87. 8-methyl-nonanoyl-ACPmalonyl-[acyl-carrier-protein] C-acyltransferase (decarboxylating) (3OAS8M9), EC 2.3.1.41
   8-methyl-nonanoyl-ACP + H+ + Malonyl-[acyl-carrier protein] -> 10-methyl-3-oxo-undecanoyl-ACP + acyl carrier protein + CO2  (cytoplasm)
   Genes: g.1725.peg.382 and g.1725.peg.8
   MetaNetX MNXR47571

88. 10-methyl-3-oxo-undecanoyl-ACPNADP+ oxidoreductase (3OAR10M11), EC 1.1.1.100
   10-methyl-3-oxo-undecanoyl-ACP + H+ + NADPH <-> 10-methyl-3-hydroxy-undecanoyl-ACP + NADP+  (cytoplasm)
   Genes: g.1725.peg.177 or g.1725.peg.2109 or g.1725.peg.714
   MetaNetX MNXR27696

89. 3-hydroxyacyl-CoA dehydratase (3-hydroxyisobutyryl-CoA) (ECOAH12), EC 4.2.1.17
   2-Methylprop-2-enoyl-CoA + H2O -> (S)-3-Hydroxyisobutyryl-CoA  (cytoplasm)
   Genes: g.1725.peg.787 or g.1725.peg.2160 or g.1725.peg.6
   MetaNetX MNXR32870

90. 2-Methylprop-2-enoyl-CoA (2-Methylbut-2-enoyl-CoA) (ECOAH9), EC 4.2.1.17
   2-methylcrotonoyl-CoA(4-) + H2O <-> (2S,3S)-3-hydroxy-2-methylbutanoyl-CoA(4-)  (cytoplasm)
   Genes: g.1725.peg.787 or g.1725.peg.2160 or g.1725.peg.6
   MetaNetX MNXR1873

91. 3-hydroxyacyl-CoA dehydrogenase (2-Methylacetoacetyl-CoA) (HACD9), EC 1.1.1.35
   (2S,3S)-3-hydroxy-2-methylbutanoyl-CoA(4-) + NAD+ <-> 2-methylacetoacetyl-CoA(4-) + H+ + NADH  (cytoplasm)
   Genes: (unknown gene and g.1725.peg.1630) or g.1725.peg.1630
   MetaNetX MNXR2909

92. fatty-acid--CoA ligase (tetradecanoate) (FACOAL140)
   ATP + CoA + tetradecanoate (n-C14:0) <-> AMP + Diphosphate + Tetradecanoyl-CoA (n-C14:0CoA)  (cytoplasm)
   Genes: g.1725.peg.324 or g.1725.peg.115 or g.1725.peg.1236 or g.1725.peg.1207 or g.1725.peg.512
   MetaNetX MNXR99145

93. C160 Fatty Acid Activation (FACOAL160i), EC 6.2.1.3
   ATP + CoA + Hexadecanoate (n-C16:0) -> AMP + Palmitoyl-CoA (n-C16:0CoA) + Diphosphate  (cytoplasm)
   Genes: g.1725.peg.115 or g.1725.peg.324 or g.1725.peg.1236 or g.1725.peg.512 or g.1725.peg.1207

94. Fatty-Acid- Coenzyme A Ligase (Hexadecenoate) (FACOAL161)
   ATP + CoA + Hexadecenoate (n-C16:1) <-> AMP + Hexadecenoyl-CoA (n-C16:1CoA) + Diphosphate  (cytoplasm)
   Genes: g.1725.peg.1207 or g.1725.peg.512 or g.1725.peg.324 or g.1725.peg.115 or g.1725.peg.1236
   MetaNetX MNXR99156

95. C180 Fatty Acid Activation (FACOAL180i), EC 6.2.1.3
   ATP + CoA + octadecanoate (n-C18:0) -> AMP + Diphosphate + Stearoyl-CoA (n-C18:0CoA)  (cytoplasm)
   Genes: g.1725.peg.1207 or g.1725.peg.512 or g.1725.peg.115 or g.1725.peg.324 or g.1725.peg.1236

96. C181 Fatty Acid Activation (FACOAL181i), EC 6.2.1.3
   ATP + CoA + octadecenoate (n-C18:1) -> AMP + Octadecenoyl-CoA (n-C18:1CoA) + Diphosphate  (cytoplasm)
   Genes: g.1725.peg.1236 or g.1725.peg.115 or g.1725.peg.324 or g.1725.peg.512 or g.1725.peg.1207

97. fatty-acid--CoA ligase (ANTEISO15) (FACOALAI15), EC 6.2.1.3
   ATP + CoA + Fatty acid (Anteiso-C15:0) <-> fa4coa,Anteiso-C15:0 CoA Anteisopentadecanoyl-CoA + AMP + Diphosphate  (cytoplasm)
   Genes: g.1725.peg.1207 or g.1725.peg.512 or g.1725.peg.115 or g.1725.peg.324 or g.1725.peg.1236
   MetaNetX MNXR27602

98. fatty-acid--CoA ligase (ANTEISO17) (FACOALAI17), EC 6.2.1.3
   ATP + CoA + Fatty acid (Anteiso-C17:0) <-> fa12coa,Anteiso-C17:0 CoA Anteisoheptadecanoyl-CoA + AMP + Diphosphate  (cytoplasm)
   Genes: g.1725.peg.1207 or g.1725.peg.512 or g.1725.peg.1236 or g.1725.peg.324 or g.1725.peg.115
   MetaNetX MNXR27605

99. fatty-acid--CoA ligase (ISO14) (FACOALI14), EC 6.2.1.3
   ATP + CoA + Fatty acid (Iso-C14:0) <-> AMP + fa1coa,Iso-C14:0 CoA Isotetradecanoyl-CoA + Diphosphate  (cytoplasm)
   Genes: g.1725.peg.1236 or g.1725.peg.324 or g.1725.peg.115 or g.1725.peg.1207 or g.1725.peg.512
   MetaNetX MNXR27601

100. fatty-acid--CoA ligase (ISO15) (FACOALI15), EC 6.2.1.3
   ATP + CoA + Fatty acid (Iso-C15:0) <-> AMP + fa3coa,Iso-C15:0 CoA Isopentadecanoyl-CoA + Diphosphate  (cytoplasm)
   Genes: g.1725.peg.512 or g.1725.peg.1207 or g.1725.peg.1236 or g.1725.peg.324 or g.1725.peg.115
   MetaNetX MNXR27603

101. fatty-acid--CoA ligase (ISO16) (FACOALI16), EC 6.2.1.3
   ATP + CoA + Fatty acid (iso-C16:0) <-> AMP + fa6coa,Iso-C16:0 CoA Isohexadecanoyl-CoA + Diphosphate  (cytoplasm)
   Genes: g.1725.peg.512 or g.1725.peg.1207 or g.1725.peg.115 or g.1725.peg.324 or g.1725.peg.1236
   MetaNetX MNXR27604

102. fatty-acid--CoA ligase (ISO17) (FACOALI17), EC 6.2.1.3
   ATP + CoA + Fatty acid (Iso-C17:0) <-> AMP + fa11coa, Iso-C17:0 CoA Isoheptadecanoyl-CoA + Diphosphate  (cytoplasm)
   Genes: g.1725.peg.512 or g.1725.peg.1207 or g.1725.peg.1236 or g.1725.peg.324 or g.1725.peg.115
   MetaNetX MNXR27606

103. 3-hydroxyacyl-CoA dehydrogenase (acetoacetyl-CoA) (HACD1), EC 1.1.1.35
   Acetoacetyl-CoA + H+ + NADH <-> (S)-3-hydroxybutanoyl-CoA(4-) + NAD+  (cytoplasm)
   Genes: (unknown gene and g.1725.peg.1630) or g.1725.peg.1630
   MetaNetX MNXR2899

104. 3-hydroxyacyl-CoA dehydratase (3-hydroxybutanoyl-CoA) (ECOAH1), EC 4.2.1.17
   (S)-3-hydroxybutanoyl-CoA(4-) <-> crotonoyl-CoA(4-) + H2O  (cytoplasm)
   Genes: g.1725.peg.6 or g.1725.peg.787 or g.1725.peg.2160
   MetaNetX MNXR1863

105. 3-hydroxyacyl-CoA dehydrogenase (3-oxohexanoyl-CoA) (HACD2), EC 1.1.1.35
   3-Oxohexanoyl-CoA + H+ + NADH <-> (S)-3-Hydroxyhexanoyl-CoA + NAD+  (cytoplasm)
   Genes: (g.1725.peg.1630 and unknown gene) or g.1725.peg.1630
   MetaNetX MNXR2901

106. 3-hydroxyacyl-CoA dehydrogenase (3-oxooctanoyl-CoA) (HACD3), EC 1.1.1.35
   3-Oxooctanoyl-CoA + H+ + NADH <-> (S)-3-Hydroxyoctanoyl-CoA + NAD+  (cytoplasm)
   Genes: (unknown gene and g.1725.peg.1630) or g.1725.peg.1630
   MetaNetX MNXR2902

107. 3-hydroxyacyl-CoA dehydratase (3-hydroxyoctanoyl-CoA) (ECOAH3), EC 4.2.1.17
   (S)-3-Hydroxyoctanoyl-CoA <-> H2O + trans-Oct-2-enoyl-CoA  (cytoplasm)
   Genes: g.1725.peg.787 or g.1725.peg.2160 or g.1725.peg.6
   MetaNetX MNXR1867

108. acyl-CoA dehydrogenase (octanoyl-CoA), reversed (ACOAD3rev), EC 1.3.8.7, 1.3.8.8
   H+ + NADH + trans-Oct-2-enoyl-CoA -> NAD+ + Octanoyl-CoA (n-C8:0CoA)  (cytoplasm)
   Genes: g.1725.peg.2475
   MetaNetX MNXR415

109. 3-hydroxyacyl-CoA dehydrogenase (3-oxodecanoyl-CoA) (HACD4), EC 1.1.1.35
   3-Oxodecanoyl-CoA + H+ + NADH <-> (S)-3-Hydroxydecanoyl-CoA + NAD+  (cytoplasm)
   Genes: (g.1725.peg.1630 and unknown gene) or g.1725.peg.1630
   MetaNetX MNXR2903

110. 3-hydroxyacyl-CoA dehydratase (3-hydroxydecanoyl-CoA) (ECOAH4), EC 4.2.1.17
   (S)-3-Hydroxydecanoyl-CoA <-> trans-Dec-2-enoyl-CoA + H2O  (cytoplasm)
   Genes: g.1725.peg.787 or g.1725.peg.2160 or g.1725.peg.6
   MetaNetX MNXR1868

111. acyl-CoA dehydrogenase (decanoyl-CoA), reversed (ACOAD4rev), EC 1.3.8.7, 1.3.8.8
   trans-Dec-2-enoyl-CoA + H+ + NADH -> Decanoyl-CoA (n-C10:0CoA) + NAD+  (cytoplasm)
   Genes: g.1725.peg.2475
   MetaNetX MNXR417

112. 3-hydroxyacyl-CoA dehydrogenase (3-oxododecanoyl-CoA) (HACD5), EC 1.1.1.35
   3-Oxododecanoyl-CoA + H+ + NADH <-> (S)-3-Hydroxydodecanoyl-CoA + NAD+  (cytoplasm)
   Genes: (g.1725.peg.1630 and unknown gene) or g.1725.peg.1630
   MetaNetX MNXR2904

113. 3-hydroxyacyl-CoA dehydratase (3-hydroxydodecanoyl-CoA) (ECOAH5), EC 4.2.1.17
   (S)-3-Hydroxydodecanoyl-CoA <-> trans-Dodec-2-enoyl-CoA + H2O  (cytoplasm)
   Genes: g.1725.peg.6 or g.1725.peg.2160 or g.1725.peg.787
   MetaNetX MNXR1869

114. acyl-CoA dehydrogenase (dodecanoyl-CoA), reversed (ACOAD5rev), EC 1.3.8.7, 1.3.8.8
   trans-Dodec-2-enoyl-CoA + H+ + NADH -> Dodecanoyl-CoA (n-C12:0CoA) + NAD+  (cytoplasm)
   Genes: g.1725.peg.2475
   MetaNetX MNXR419

115. 3-hydroxyacyl-CoA dehydrogenase (3-oxotetradecanoyl-CoA) (HACD6), EC 1.1.1.35
   3-Oxotetradecanoyl-CoA + H+ + NADH <-> (S)-3-Hydroxytetradecanoyl-CoA + NAD+  (cytoplasm)
   Genes: (unknown gene and g.1725.peg.1630) or g.1725.peg.1630
   MetaNetX MNXR2905

116. 3-hydroxyacyl-CoA dehydratase (3-hydroxytetradecanoyl-CoA) (ECOAH6), EC 4.2.1.17
   (S)-3-Hydroxytetradecanoyl-CoA <-> H2O + trans-Tetradec-2-enoyl-CoA  (cytoplasm)
   Genes: g.1725.peg.2160 or g.1725.peg.787 or g.1725.peg.6
   MetaNetX MNXR1870

117. acyl-CoA dehydrogenase (tetradecanoyl-CoA), reversed (ACOAD6rev), EC 1.3.8.7, 1.3.8.8
   H+ + NADH + trans-Tetradec-2-enoyl-CoA -> NAD+ + Tetradecanoyl-CoA (n-C14:0CoA)  (cytoplasm)
   Genes: g.1725.peg.2475
   MetaNetX MNXR421

118. 3-hydroxyacyl-CoA dehydrogenase (3-oxohexadecanoyl-CoA) (HACD7), EC 1.1.1.35
   3-oxopalmitoyl-CoA(4-) + H+ + NADH <-> (S)-3-Hydroxyhexadecanoyl-CoA + NAD+  (cytoplasm)
   Genes: (g.1725.peg.1630 and unknown gene) or g.1725.peg.1630
   MetaNetX MNXR2906

119. 3-hydroxyacyl-CoA dehydratase (3-hydroxyhexadecanoyl-CoA) (ECOAH7), EC 4.2.1.17
   (S)-3-Hydroxyhexadecanoyl-CoA <-> H2O + trans-Hexadec-2-enoyl-CoA  (cytoplasm)
   Genes: g.1725.peg.787 or g.1725.peg.2160 or g.1725.peg.6
   MetaNetX MNXR1871

120. acyl-CoA dehydrogenase (hexadecanoyl-CoA), irreversible (ACOAD7i), EC 1.3.8.7, 1.3.8.8
   H+ + trans-Hexadec-2-enoyl-CoA + NADH -> NAD+ + Palmitoyl-CoA (n-C16:0CoA)  (cytoplasm)
   Genes: g.1725.peg.2475
   MetaNetX MNXR423

121. 3-hydroxyadipyl-CoA dehydrogenase (NADH) (HADPCOADH3), EC 1.1.1.35
   (3S)-3-Hydroxyadipyl-CoA + NAD+ -> H+ + NADH + 3-Oxoadipyl-CoA  (cytoplasm)
   Genes: (g.1725.peg.1630 and unknown gene) or g.1725.peg.1630
   MetaNetX MNXR60328

122. beta-ketoacyl-ACP synthase (KAS14), EC 2.3.1.41
   Acetyl-ACP + H+ + Malonyl-[acyl-carrier protein] -> acyl carrier protein + Acetoacetyl-ACP + CO2  (cytoplasm)
   Genes: g.1725.peg.8 and g.1725.peg.382
   MetaNetX MNXR83172

123. 3-oxoacyl-[acyl-carrier-protein] reductase (n-C4:0) (3OAR40), EC 1.1.1.100
   Acetoacetyl-ACP + H+ + NADPH <-> (3R)-3-Hydroxyacyl-[acyl-carrier protein] + NADP+  (cytoplasm)
   Genes: g.1725.peg.177 or g.1725.peg.714 or g.1725.peg.2109
   MetaNetX MNXR74285